28091.9 (emmamglass/PATHGENN): Metabolism of xenobiotics by cytochrome P450
Organism: Neisseria weaveri
20 reactions and 6 genes.
The model file names no subsystems; reactions are grouped by the subsystem or pathway that their identifiers have in BiGG, VMH, KEGG or MetaCyc, so a group may be only a fragment of its pathway.
Identifiers like rei:IE4771_CH02449 are KEGG genes, often of other species, which seem to stand in for this genome's matching genes.

1. glutathione-S-transferase, EC 2.5.1.18
   2,3-Epoxyaflatoxin B1 + GSH ⇌ Aflatoxin B1exo-8,9-epoxide-GSH  (cytosol)
   Genes: rei:IE4771_CH02449 or halc:EY643_12955 or calo:Cal7507_4477

2. 1,1-Dichloroethylene-Epoxide:Glutathione S-(Chloroepoxyethyl)Transferase [2-(S-Glutathionyl)Acetyl-Chloride-Forming], EC 2.5.1.18
   2,2-Dichlorooxirane + GSH ⇌ 2-(S-Glutathionyl)acetyl chloride + Cl- + H+  (cytosol)
   Genes: rei:IE4771_CH02449 or halc:EY643_12955 or calo:Cal7507_4477

3. Trichloroethene:Glutathione S-(1,2-Dichlorovinyl)Transferase, EC 2.5.1.18
   TCE + GSH ⇌ DCVG + H+ + Cl-  (cytosol)
   Genes: rei:IE4771_CH02449 or halc:EY643_12955 or calo:Cal7507_4477

4. 2-(S-Glutathionyl)Acetyl-Chloride:Glutathione 2-(S-Glutathionyl)Acetyltransferase, EC 2.5.1.18
   GSH + 2-(S-Glutathionyl)acetyl chloride ⇌ 2-(S-Glutathionyl)acetyl glutathione + H+ + Cl-  (cytosol)
   Genes: rei:IE4771_CH02449 or halc:EY643_12955 or calo:Cal7507_4477

5. Chloroacetyl-Chloride:Glutathione S-Chloroacetyltransferase, EC 2.5.1.18
   Chloroacetyl chloride + GSH ⇌ S-(2-Chloroacetyl)glutathione + H+ + Cl-  (cytosol)
   Genes: rei:IE4771_CH02449 or halc:EY643_12955 or calo:Cal7507_4477

6. 1-Nitro-5-Hydroxy-6-Glutathionyl-5,6-Dihydronaphthalene Glutathione-Lyase (Epoxide-Forming), EC 2.5.1.18
   1-Nitronaphthalene-5,6-oxide + GSH ⇌ 1-Nitro-5-hydroxy-6-glutathionyl-5,6-dihydronaphthalene  (cytosol)
   Genes: rei:IE4771_CH02449 or halc:EY643_12955 or calo:Cal7507_4477

7. 1-Nitro-7-Hydroxy-8-Glutathionyl-7,8-Dihydronaphthalene Glutathione-Lyase (Epoxide-Forming), EC 2.5.1.18
   1-Nitronaphthalene-7,8-oxide + GSH ⇌ 1-Nitro-7-hydroxy-8-glutathionyl-7,8-dihydronaphthalene  (cytosol)
   Genes: rei:IE4771_CH02449 or halc:EY643_12955 or calo:Cal7507_4477

8. 2,3-Dihydro-2-S-Glutathionyl-3-Hydroxy Bromobenzene Glutathione-Lyase (Epoxide-Forming), EC 2.5.1.18
   Bromobenzene-2,3-oxide + GSH ⇌ 2,3-Dihydro-2-S-glutathionyl-3-hydroxy bromobenzene  (cytosol)
   Genes: rei:IE4771_CH02449 or halc:EY643_12955 or calo:Cal7507_4477

9. 7,8-dihydro-7-hydroxy-8-S-glutathionyl-benzo[a]pyrene hydrolase, EC 2.5.1.18
   Benzo[a]pyrene-cis-7,8-dihydrodiol + GSH ⇌ 7,8-Dihydro-7-hydroxy-8-S-glutathionyl-benzo[a]pyrene + H2O  (cytosol)
   Genes: rei:IE4771_CH02449 or halc:EY643_12955 or calo:Cal7507_4477

10. (1S)-Hydroxy-(2S)-Glutathionyl-1,2-Dihydronaphthalene Glutathione-Lyase (Epoxide-Forming), EC 2.5.1.18
   (1S,2R)-Naphthalene epoxide + GSH ⇌ (1S)-Hydroxy-(2S)-glutathionyl-1,2-dihydronaphthalene  (cytosol)
   Genes: rei:IE4771_CH02449 or halc:EY643_12955 or calo:Cal7507_4477

11. S-(2,2-Dichloro-1-Hydroxy)Ethyl-Glutathione 2,2-Dichloroacetaldehyde-Lyase (Glutathione-Forming), EC 2.5.1.18
   2,2-Dichloroacetaldehyde + GSH ⇌ S-(2,2-Dichloro-1-hydroxy)ethyl glutathione  (cytosol)
   Genes: rei:IE4771_CH02449 or halc:EY643_12955 or calo:Cal7507_4477

12. 4,5-Dihydro-4-Hydroxy-5-S-Glutathionyl-Benzo[A]Pyrene Glutathione-Lyase (Epoxide-Forming), EC 2.5.1.18
   Benzo[a]pyrene-4,5-oxide + GSH ⇌ 4,5-Dihydro-4-hydroxy-5-S-glutathionyl-benzo[a]pyrene  (cytosol)
   Genes: rei:IE4771_CH02449 or halc:EY643_12955 or calo:Cal7507_4477

13. 2-Bromoacetaldehyde:Glutathione S-(Formylmethyl)Transferase, EC 2.5.1.18
   2-Bromoacetaldehyde + GSH ⇌ HBr + S-(Formylmethyl)glutathione + H+  (cytosol)
   Genes: rei:IE4771_CH02449 or halc:EY643_12955 or calo:Cal7507_4477

14. 1,2-Dibromoethane:Glutathione Ethylenetransferase, EC 2.5.1.18
   1,2-Dibromoethane + GSH ⇌ Glutathione episulfonium ion + H+ + 2 HBr  (cytosol)
   Genes: rei:IE4771_CH02449 or halc:EY643_12955 or calo:Cal7507_4477

15. (1R)-Glutathionyl-(2R)-Hydroxy-1,2-Dihydronaphthalene Glutathione-Lyase (Epoxide-Forming), EC 2.5.1.18
   GSH + (1S,2R)-Naphthalene epoxide ⇌ (1R)-Glutathionyl-(2R)-hydroxy-1,2-dihydronaphthalene  (cytosol)
   Genes: rei:IE4771_CH02449 or halc:EY643_12955 or calo:Cal7507_4477

16. 3,4-Dihydro-3-Hydroxy-4-S-Glutathionyl Bromobenzene Glutathione-Lyase (Epoxide-Forming), EC 2.5.1.18
   Bromobenzene-3,4-oxide + GSH ⇌ 3,4-Dihydro-3-hydroxy-4-S-glutathionyl bromobenzene  (cytosol)
   Genes: rei:IE4771_CH02449 or halc:EY643_12955 or calo:Cal7507_4477

17. 1-Nitro-5-Glutathionyl-6-Hydroxy-5,6-Dihydronaphthalene Glutathione-Lyase (Epoxide-Forming), EC 2.5.1.18
   GSH + 1-Nitronaphthalene-5,6-oxide ⇌ 1-Nitro-5-glutathionyl-6-hydroxy-5,6-dihydronaphthalene  (cytosol)
   Genes: rei:IE4771_CH02449 or halc:EY643_12955 or calo:Cal7507_4477

18. (1R)-Hydroxy-(2R)-Glutathionyl-1,2-Dihydronaphthalene Glutathione-Lyase (Epoxide-Forming), EC 2.5.1.18
   (1R,2S)-Naphthalene epoxide + GSH ⇌ (1R)-Hydroxy-(2R)-glutathionyl-1,2-dihydronaphthalene  (cytosol)
   Genes: rei:IE4771_CH02449 or halc:EY643_12955 or calo:Cal7507_4477

19. 1-Nitro-7-Glutathionyl-8-Hydroxy-7,8-Dihydronaphthalene Glutathione-Lyase (Epoxide-Forming), EC 2.5.1.18
   GSH + 1-Nitronaphthalene-7,8-oxide ⇌ 1-Nitro-7-glutathionyl-8-hydroxy-7,8-dihydronaphthalene  (cytosol)
   Genes: rei:IE4771_CH02449 or halc:EY643_12955 or calo:Cal7507_4477

20. Trichloroethanol:NAD+ oxidoreductase, EC 1.1.1.1
   Chloral hydrate + NADH + H+ ⇌ Trichloroethanol + H2O + NAD  (cytosol)
   Genes: nwe:SAMEA3174300_1348 or pca:Pcar_2506 or std:SPPN_10495

Genes: rei:IE4771_CH02449, halc:EY643_12955, calo:Cal7507_4477, nwe:SAMEA3174300_1348, pca:Pcar_2506, std:SPPN_10495